Galactose metabolism in Streptococcus agalactiae GB00874
Subsystem of AGORA2 Streptococcus agalactiae GB00874, a genome-scale metabolic model of Streptococcus agalactiae GB00874, version 2.01. It holds 9 reactions and 10 genes.

1. 2-dehydro-3-deoxy-6-phosphogalactonate aldolase, EC 4.1.2.21
   2-Dehydro-3-deoxy-D-galactonate 6-phosphate <=> Glyceraldehyde 3-phosphate + Pyruvate  (cytosol)
   Genes: SAG0343_RS117295 or WP_000358074.1
   MetaNetX MNXR55208

2. Tagatose-bisphosphate aldolase, EC 4.1.2.40
   D-Tagatose 1,6-biphosphate <=> Dihydroxyacetone phosphate + Glyceraldehyde 3-phosphate  (cytosol)
   Genes: SAG0343_RS113755
   MetaNetX MNXR51075

3. galactose-6-phosphate isomerase, EC 5.3.1.26
   6-Phospho-D-galactose <=> D-Tagatose 6-phosphate  (cytosol)
   Genes: SAG0343_RS113770 or SAG0343_RS113765
   MetaNetX MNXR55526

4. Galactokinase, EC 2.7.1.6
   ATP + D-Galactose => ADP + D-galactopyranose 1-phosphate + H+  (cytosol)
   MetaNetX MNXR32659

5. Galactose-1-Phosphate Uridylyltransferase, EC 2.7.7.10, 2.7.7.64
   D-galactopyranose 1-phosphate + H+ + UTP <=> Diphosphate + UDP-D-galactose(2-)  (cytosol)
   Genes: SAG0343_RS114270
   Rhea 14212; KEGG R00502; MetaNetX MNXR100014

6. UDPglucose 4-Epimerase, EC 5.1.3.2
   UDPglucose <=> UDP-D-galactose(2-)  (cytosol)
   Genes: SAG0343_RS113730
   KEGG R00291; MetaNetX MNXR105057

7. UDPglucose-Hexose-1-Phosphate Uridylyltransferase, EC 2.7.7.12
   D-galactopyranose 1-phosphate + UDPglucose <=> D-Glucose 1-phosphate + UDP-D-galactose(2-)  (cytosol)
   KEGG R00955; MetaNetX MNXR105090

8. UTP-Glucose-1-Phosphate Uridylyltransferase, EC 2.7.7.9
   D-Glucose 1-phosphate + H+ + UTP <=> Diphosphate + UDPglucose  (cytosol)
   Genes: galU or SAG0343_RS118325
   MetaNetX MNXR69105

9. 1,4-Lactone hydroxyacylhydrolase
   1,4-Lactone + H2O <=> 4-Hydroxyacid + H+  (cytosol)
   Genes: WP_000240202.1